Transport in Gardnerella vaginalis
Subsystem of 2702.191 (emmamglass/PATHGENN), a genome-scale metabolic model of Gardnerella vaginalis. It holds 36 reactions.
The model file names no subsystems; reactions are grouped by the subsystem or pathway that their identifiers have in BiGG, VMH, KEGG or MetaCyc, so a group may be only a fragment of its pathway.

reaction | equation | compartment | EC | gene rule | PMID
rxn08721_c: L-histidine transport via diffusion (extracellular to periplasm) | L-Histidine [extracellular] => L-Histidine [cytosol] | several | - | - | -
rxn08284_c: L-cysteine transport via diffusion (extracellular to periplasm) | L-Cysteine [extracellular] => L-Cysteine [cytosol] | several | - | - | -
rxn08786_c: L-leucine transport via diffusion (extracellular to periplasm) | L-Leucine [extracellular] => L-Leucine [cytosol] | several | - | - | -
rxn08737_c: Hypoxanthine transport via diffusion (extracellular to periplasm) | HYXN [extracellular] => HYXN [cytosol] | several | - | - | -
rxn08186_c: calcium (Ca+2) transport via diffusion (extracellular to periplasm) | Ca2+ [extracellular] => Ca2+ [cytosol] | several | - | - | -
rxn08747_c: L-isoleucine transport via diffusion (extracellular to periplasm) | L-Isoleucine [extracellular] => L-Isoleucine [cytosol] | several | - | - | -
rxn09121_c: phosphate transport via diffusion (extracellular to periplasm) | Phosphate [extracellular] => Phosphate [cytosol] | several | - | - | -
rxn08856_c: L-lysine transport via diffusion (extracellular to periplasm) | L-Lysine [extracellular] => L-Lysine [cytosol] | several | - | - | -
rxn05616_c: magnesium transport in/out via permease (no H+) | Mg [extracellular] => Mg [cytosol] | several | 1.A.35.-.- | - | -
rxn29122_c: TRANS-RXN0-240.cp | BIOT [extracellular] => BIOT [cytosol] | several | - | - | -
rxn05206_c: Potassium uptake | K+ [extracellular] => K+ [cytosol] | several | 1.A.1.-.- | - | -
rxn29369_c: Trans-Rxnavi-26433.Ce.Brachyexp.2-Deoxyribose_2-Deoxyribose | Thyminose [extracellular] => Thyminose [cytosol] | several | - | - | -
rxn05222_c: tryptophan uptake | L-Tryptophan [extracellular] => L-Tryptophan [cytosol] | several | - | - | -
rxn09166_c: Pantothenate transport via diffusion (extracellular to periplasm) | PAN [extracellular] => PAN [cytosol] | several | - | - | -
rxn08155_c: L-arginine transport via diffusion (extracellular to periplasm) | L-Arginine [extracellular] => L-Arginine [cytosol] | several | - | - | -
rxn10867_c: Nicotinamide Transport | Nicotinamide [extracellular] => Nicotinamide [cytosol] | several | - | - | -
rxn08234_c: chloride (Cl-1) transport via diffusion (extracellular to periplasm) | Cl- [extracellular] => Cl- [cytosol] | several | - | - | -
rxn05245_c: Trans-Rxnbwi-115362.Ce.Maizeexp.Val_Val | L-Valine [extracellular] => L-Valine [cytosol] | several | - | - | -
rxn09339_c: L-tyrosine transport via diffusion (extracellular to periplasm) | L-Tyrosine [extracellular] => L-Tyrosine [cytosol] | several | - | - | -
rxn29888_c: Folate Transport (Plasma Membrane) | Folate [extracellular] => Folate [cytosol] | several | - | - | -
rxn08947_c: manganese transport in via permease (no H+) | Mn2+ [extracellular] => Mn2+ [cytosol] | several | - | - | -
rxn08267_c: cytosine transport via diffusion (extracellular to periplasm) | Cytosine [extracellular] => Cytosine [cytosol] | several | - | - | -
rxn05224_c: Riboflavin permease | Riboflavin [extracellular] => Riboflavin [cytosol] | several | - | - | -
rxn08241_c: cobalt (Co+2) transport via diffusion (extracellular to periplasm) | Co2+ [extracellular] => Co2+ [cytosol] | several | - | - | -
rxn13097_c: Vitamin B6 Transport (Plasma Membrane) | Pyridoxol [extracellular] => Pyridoxol [cytosol] | several | - | - | -
rxn08920_c: L-methionine transport via diffusion (extracellular to periplasm) | L-Methionine [extracellular] => L-Methionine [cytosol] | several | - | - | -
rxn09307_c: L-threonine transport via diffusion (extracellular to periplasm) | L-Threonine [extracellular] => L-Threonine [cytosol] | several | - | - | -
rxn05241_c: L-Isoleucine Transport In Via Sodium Symport | L-Isoleucine [extracellular] + Na+ [extracellular] => L-Isoleucine [cytosol] + Na+ [cytosol] | several | - | - | -
rxn09118_c: L-phenylalanine transport via diffusion (extracellular to periplasm) | L-Phenylalanine [extracellular] => L-Phenylalanine [cytosol] | several | - | - | -
rxn05218_c: Trans-Rxnbwi-115362.Ce.Maizeexp.Gly_Gly | Glycine [extracellular] => Glycine [cytosol] | several | - | - | -
rxn08617_c: glucose transport via diffusion (extracellular to periplasm) | D-Glucose [extracellular] => D-Glucose [cytosol] | several | - | - | -
rxn08625_c: L-glutamine transport via diffusion (extracellular to periplasm) | L-Glutamine [extracellular] => L-Glutamine [cytosol] | several | - | - | -
rxn09248_c: L-serine transport via diffusion (extracellular to periplasm) | L-Serine [extracellular] => L-Serine [cytosol] | several | - | - | -
rxn05220_c: Trans-Rxnbwi-115362.Ce.Maizeexp.Asn_Asn | L-Asparagine [extracellular] => L-Asparagine [cytosol] | several | - | - | -
rxn09865_c: aspartate-glutamate peroxisomal shuttle | L-Glutamate [extracellular] + L-Aspartate [extracellular] => L-Glutamate [cytosol] + L-Aspartate [cytosol] | several | - | - | -
rxn09193_c: L-proline transport via diffusion (extracellular to periplasm) | L-Proline [extracellular] => L-Proline [cytosol] | several | - | - | -